A KEGG organism pathway
Organism: Nocardioides sp. S5-5
Projected from a reference pathway through KEGG orthologs, so not all of it need apply to this organism.
Only part of this genome's gene assignments is listed here.

Reactions
- Pyruvate => (S)-2-Acetolactate. (S)-2-Acetolactate + CO2 <=> 2 Pyruvate (R00226, EC 2.2.1.6). Catalysed by acetolactate synthase I/III small subunit: ilvN (ACUP6Y_07250).
- Itaconate <=> Itaconyl-CoA. ATP + Itaconate + CoA <=> ADP + Orthophosphate + Itaconyl-CoA (R02404, EC 6.2.1.5). Catalysed by succinyl-CoA synthetase alpha subunit: sucD (ACUP6Y_05510); succinyl-CoA synthetase beta subunit: sucC (ACUP6Y_05505).

This pathway is C5-Branched dibasic acid metabolism - Nocardioides sp. S5-5.
KEGG pathway nocs00660
Class: Metabolism > Carbohydrate metabolism
